Model Exported from COBRA Toolbox (duartetorreserick/Genome-scale_metabolic_reconstruction): superpathway of histidine, purine, and pyrimidine biosynthesis
Organism: an organism or community that the file does not name
4 reactions and 13 genes.
The model file names no subsystems; reactions are grouped by the subsystem or pathway that their identifiers have in BiGG, VMH, KEGG or MetaCyc, so a group may be only a fragment of its pathway.

- ATP + UMP => ADP + UDP in the cytosol. ATP:nucleoside-phosphate phosphotransferase (EC 2.7.4.14, 2.7.4.22), encoded by G_PHVUL.010G040800 [PHVUL.010G040800] or G_PHVUL.011G004800 [PHVUL.011G004800] or G_PHVUL.007G105700 [PHVUL.007G105700] or G_PHVUL.007G224400 [PHVUL.007G224400] or G_PHVUL.002G270500 [PHVUL.002G270500].
- ATP + UDP => ADP + UTP in the cytosol. ATP:nucleoside-diphosphate phosphatransferase (EC 2.7.4.6), no gene assigned.
- H2O + ATP + UTP + L-glutamine => 2 H+ + ADP + phosphate + L-glutamate + CTP in the cytosol. UTP:ammonia ligase(ADP-forming) (EC 6.3.4.2), encoded by G_PHVUL.007G216100 [PHVUL.007G216100] or G_PHVUL.011G180900 [PHVUL.011G180900] or G_PHVUL.005G044500 [PHVUL.005G044500] or G_PHVUL.003G274700 [PHVUL.003G274700].
- ATP + D-ribose 5-phosphate => H+ + AMP + 5-phospho-alpha-D-ribose 1-diphosphate in the cytosol. ATP:D-ribose-5-phosphate pyrophosphotransferase (EC 2.7.6.1), encoded by G_PHVUL.010G040300 [PHVUL.010G040300] or G_PHVUL.003G228800 [PHVUL.003G228800] or G_PHVUL.006G033400 [PHVUL.006G033400] or G_PHVUL.002G150900 [PHVUL.002G150900].

Genes: G_PHVUL.010G040800, G_PHVUL.011G004800, G_PHVUL.007G105700, G_PHVUL.007G224400, G_PHVUL.002G270500, G_PHVUL.007G216100, G_PHVUL.011G180900, G_PHVUL.005G044500, G_PHVUL.003G274700, G_PHVUL.010G040300, G_PHVUL.003G228800, G_PHVUL.006G033400, G_PHVUL.002G150900